TCA cycle in Clostridium aceticum DSM 1496
Subsystem of EMBL GEMs Clostridium aceticum DSM 1496, a genome-scale metabolic model of Clostridium aceticum DSM 1496. It holds 3 reactions and 2 genes.
The model file names no subsystems; reactions are grouped by the subsystem or pathway that their identifiers have in BiGG, VMH, KEGG or MetaCyc, so a group may be only a fragment of its pathway.

1. Pyruvate carboxylase (PC), EC 6.4.1.1
   ATP + Bicarbonate + Pyruvate -> ADP + H+ + Oxaloacetate + Phosphate  (cytosol)
   Genes: WP_044823076.1

2. Pyruvate dehydrogenase (dihydrolipoamide dehydrogenase) reversible (PDHcr), EC 1.8.1.4
   Nicotinamide adenine dinucleotide + Dihydrolipoamide -> H+ + Nicotinamide adenine dinucleotide - reduced + Lipoamide  (cytosol)
   Genes: WP_044823123.1

3. Oxoglutarate dehydrogenase (lipoamide) (AKGDa), EC 1.2.4.2
   2-Oxoglutarate + H+ + Lipoamide <-> CO2 + S Succinyldihydrolipoamide  (cytosol)

Genes: WP_044823076.1, WP_044823123.1